A KEGG organism pathway
Organism: Allobosea sp. RAC05 (Prokaryotes > Bacteria > Alphaproteobacteria > Allobosea)
The steps and any description are KEGG's general ones. This genome's genes are matched to them by orthology.

[Reaction sequence 1]
(1) L-Aspartate => 4-Phospho-L-aspartate. ATP + L-Aspartate <=> ADP + 4-Phospho-L-aspartate (R00480, EC 2.7.2.4). Catalysed by aspartate kinase: BSY19_2136.
(2) 4-Phospho-L-aspartate => L-Aspartate 4-semialdehyde. L-Aspartate 4-semialdehyde + Orthophosphate + NADP+ <=> 4-Phospho-L-aspartate + NADPH + H+ (R02291, EC 1.2.1.11). Catalysed by aspartate-semialdehyde dehydrogenase: asd (BSY19_4351).
(3) L-Aspartate 4-semialdehyde <=> L-Homoserine. L-Homoserine + NAD+ <=> L-Aspartate 4-semialdehyde + NADH + H+ (R01773, EC 1.1.1.3). Catalysed by homoserine dehydrogenase: BSY19_2263. Alternatively: L-Homoserine + NADP+ <=> L-Aspartate 4-semialdehyde + NADPH + H+ (R01775, EC 1.1.1.3). Catalysed by homoserine dehydrogenase: BSY19_2263.
(4) L-Homoserine => O-Phospho-L-homoserine. ATP + L-Homoserine <=> ADP + O-Phospho-L-homoserine (R01771, EC 2.7.1.39). Catalysed by homoserine kinase type II: thrB (BSY19_1526).
(5) O-Phospho-L-homoserine => L-Threonine. O-Phospho-L-homoserine + H2O <=> L-Threonine + Orthophosphate (R01466, EC 4.2.3.1). Catalysed by threonine synthase: thrC (BSY19_1544), BSY19_2400.

[Reaction sequence 2]
(1) 3-Phospho-D-glycerate <=> 3-Phosphonooxypyruvate. 3-Phospho-D-glycerate + NAD+ <=> 3-Phosphonooxypyruvate + NADH + H+ (R01513, EC 1.1.1.95). Catalysed by D-3-phosphoglycerate dehydrogenase / 2-oxoglutarate reductase: serA (BSY19_4270), BSY19_4358.
(2) 3-Phosphonooxypyruvate <=> O-Phospho-L-serine. O-Phospho-L-serine + 2-Oxoglutarate <=> 3-Phosphonooxypyruvate + L-Glutamate (R04173, EC 2.6.1.52). Catalysed by phosphoserine aminotransferase: BSY19_4269.
(3) O-Phospho-L-serine => L-Serine. O-Phospho-L-serine + H2O <=> L-Serine + Orthophosphate (R00582, EC 3.1.3.3). Catalysed by phosphoserine phosphatase: serB (BSY19_3487).

[Reaction sequence 3]
(1) Glycine + Lipoylprotein <=> [Protein]-S8-aminomethyldihydrolipoyllysine + CO2 (R03425, EC 1.4.4.2). Catalysed by glycine cleavage system P protein (glycine dehydrogenase) subunit 1: BSY19_1557; glycine cleavage system P protein (glycine dehydrogenase) subunit 2: BSY19_1558.
(2) [Protein]-S8-aminomethyldihydrolipoyllysine + Tetrahydrofolate <=> Dihydrolipoylprotein + 5,10-Methylenetetrahydrofolate + Ammonia (R04125, EC 2.1.2.10). Catalysed by glycine cleavage system T protein (aminomethyltransferase): gcvT (BSY19_1555).
(3) Dihydrolipoylprotein => Lipoylprotein. Dihydrolipoylprotein + NAD+ <=> Lipoylprotein + NADH + H+ (R03815, EC 1.8.1.4). Catalysed by dihydrolipoyl dehydrogenase: lpdA (BSY19_2693), lpdA (BSY19_4231), BSY19_714.
(4) From the substrate of step 2: Glycine + Tetrahydrofolate => Ammonia + 5,10-Methylenetetrahydrofolate. Glycine + Tetrahydrofolate + NAD+ <=> 5,10-Methylenetetrahydrofolate + Ammonia + CO2 + NADH + H+ (R01221, EC 1.4.1.27). Catalysed by glycine cleavage system P protein (glycine dehydrogenase) subunit 1: BSY19_1557; glycine cleavage system P protein (glycine dehydrogenase) subunit 2: BSY19_1558; dihydrolipoyl dehydrogenase: lpdA, BSY19_714; glycine cleavage system T protein (aminomethyltransferase): gcvT; glycine cleavage system H protein: gcvH (BSY19_1556).

[Reaction sequence 4 (genes listed for only part of it)]
(1) Betaine => N,N-Dimethylglycine. Reaction R13016. No gene is listed for this step.
(2) N,N-Dimethylglycine => Sarcosine. Reaction R01564 or R01565 or R13028. No gene is listed for this step.
(3) Sarcosine => Glycine. Sarcosine + H2O + Oxygen <=> Glycine + Formaldehyde + Hydrogen peroxide (R00610, EC 1.5.3.1). Catalysed by sarcosine oxidase: soxA (BSY19_173), BSY19_1918.
(4) Glycine <=> L-Serine. 5,10-Methylenetetrahydrofolate + Glycine + H2O <=> Tetrahydrofolate + L-Serine (R00945, EC 2.1.2.1). Catalysed by glycine hydroxymethyltransferase: BSY19_3265, BSY19_2203.
(5) L-Serine => Pyruvate. L-Serine <=> Pyruvate + Ammonia (R00220, EC 4.3.1.19). Catalysed by threonine dehydratase: BSY19_1298, BSY19_1433, ilvA (BSY19_2193), BSY19_4421.

[Further reactions]
  N(alpha)-Acetyl-L-2,4-diaminobutyrate => L-2,4-Diaminobutanoate. N(alpha)-Acetyl-L-2,4-diaminobutyrate + H2O <=> L-2,4-Diaminobutanoate + Acetate (R09801, EC 3.5.1.125). Catalysed by N2-acetyl-L-2,4-diaminobutanoate deacetylase: BSY19_1299.
  Betaine aldehyde => Betaine. Betaine aldehyde + NAD+ + H2O <=> Betaine + NADH + 2 H+ (R02565, EC 1.2.1.8). Catalysed by betaine-aldehyde dehydrogenase: BSY19_1064.
  Betaine aldehyde => Betaine. Betaine aldehyde + NADP+ + H2O <=> Betaine + NADPH + 2 H+ (R02566, EC 1.2.1.8). Catalysed by betaine-aldehyde dehydrogenase: BSY19_1064.
  (2S,3S)-2-Acetamido-3-hydroxy-4-aminobutyrate => 4-Amino-L-allothreonine. (2S,3S)-2-Acetamido-3-hydroxy-4-aminobutyrate + H2O <=> 4-Amino-L-allothreonine + Acetate (R13639, EC 3.5.1.125). Catalysed by N2-acetyl-L-2,4-diaminobutanoate deacetylase: BSY19_1299.
  L-Threonine <=> Glycine. L-Threonine <=> Glycine + Acetaldehyde (R00751, EC 4.1.2.48). Catalysed by threonine aldolase: BSY19_4313.
  Glycine <=> Glyoxylate. Glycine + 2-Oxoglutarate <=> Glyoxylate + L-Glutamate (R00372, EC 2.6.1.44). Catalysed by alanine-glyoxylate transaminase / serine-glyoxylate transaminase / serine-pyruvate transaminase: BSY19_3047.
  Glycine => 5-Aminolevulinate. Succinyl-CoA + Glycine <=> 5-Aminolevulinate + CoA + CO2 (R00830, EC 2.3.1.37). Catalysed by 5-aminolevulinate synthase: hemA (BSY19_4047), hemA (BSY19_344).
  Glycine <=> L-Allothreonine. L-Allothreonine <=> Glycine + Acetaldehyde (R06171, EC 4.1.2.48). Catalysed by threonine aldolase: BSY19_4313.
  L-Threonine => 2-Oxobutanoate. L-Threonine <=> 2-Oxobutanoate + Ammonia (R00996, EC 4.3.1.19). Catalysed by threonine dehydratase: BSY19_1298, BSY19_1433, ilvA, BSY19_4421.
  L-Serine <=> Hydroxypyruvate. L-Serine + Pyruvate <=> Hydroxypyruvate + L-Alanine (R00585, EC 2.6.1.51). Catalysed by alanine-glyoxylate transaminase / serine-glyoxylate transaminase / serine-pyruvate transaminase: BSY19_3047.
  L-Serine <=> Glycine. L-Serine + Glyoxylate <=> Hydroxypyruvate + Glycine (R00588, EC 2.6.1.45). Catalysed by alanine-glyoxylate transaminase / serine-glyoxylate transaminase / serine-pyruvate transaminase: BSY19_3047.
  L-Serine <=> D-Serine (R00589, EC 5.1.1.10). Catalysed by amino-acid racemase: BSY19_3482.
  L-Serine => Phosphatidylserine. CDP-diacylglycerol + L-Serine <=> CMP + Phosphatidylserine (R01800, EC 2.7.8.8). Catalysed by CDP-diacylglycerol---serine O-phosphatidyltransferase: BSY19_1993.
  L-Serine => L-Tryptophan. L-Serine + Indoleglycerol phosphate <=> L-Tryptophan + D-Glyceraldehyde 3-phosphate + H2O (R02722, EC 4.2.1.20). Catalysed by tryptophan synthase alpha chain: trpA (BSY19_461); tryptophan synthase beta chain: trpB (BSY19_388).
  D-Glycerate <=> Hydroxypyruvate. D-Glycerate + NAD+ <=> Hydroxypyruvate + NADH + H+ (R01388, EC 1.1.1.81). Catalysed by glyoxylate/hydroxypyruvate reductase: BSY19_564, BSY19_3633.
  D-Glycerate <=> Hydroxypyruvate. D-Glycerate + NADP+ <=> Hydroxypyruvate + NADPH + H+ (R01392, EC 1.1.1.79, 1.1.1.81). Catalysed by glyoxylate/hydroxypyruvate reductase: BSY19_564, BSY19_3633.
  D-Glycerate => 2-Phospho-D-glycerate. D-Glycerate + ATP <=> 2-Phospho-D-glycerate + ADP (R08572, EC 2.7.1.165). Catalysed by glycerate 2-kinase: BSY19_4649.
  2-Phospho-D-glycerate <=> 3-Phospho-D-glycerate (R01518, EC 5.4.2.12). Catalysed by 2,3-bisphosphoglycerate-independent phosphoglycerate mutase: gpmI (BSY19_4106).

Name of this pathway: Glycine, serine and threonine metabolism - Allobosea sp. RAC05
KEGG pathway bos00260
Class: Metabolism > Amino acid metabolism

[Modules complete in this genome]
  Serine biosynthesis, glycerate-3P => serine (M00020)
  Threonine biosynthesis, aspartate => homoserine => threonine (M00018)
  Glycine cleavage system (M00621)
